De Novo Triacylglycerol Biosynthesis TG(20:3(5Z,8Z,11Z)/22:5(7Z,10Z,13Z,16Z,19Z)/18:3(6Z,9Z,12Z)) (SMP0023373, PW024248)

Organism: Homo sapiens
Category: Metabolic

Summary
A triglyceride (TG, triacylglycerol, TAG, or triacylglyceride) is an ester derived from glycerol and three fatty acids. Triglycerides are the main constituents of body fat in humans and other animals, as well as vegetable fat. They are also present in the blood to enable the bidirectional transference of adipose fat and blood glucose from the liver, and are a major component of human skin oils. (Wikipedia) De novo biosynthesis of triglycerides is also known as the phosphatidic acid pathway, and it is mainly associated with the liver and adipose tissue. All membrane-localized enzymes are coloured dark green in the image. First, dihydroxyacetone phosphate (or glycerone phosphate) from glycolysis is used by the cytosolic enzyme glycerol-3-phosphate dehydrogenase [NAD(+)] to synthesize sn-glycerol 3-phosphate. Second, the mitochondrial outer membrane enzyme glycerol-3-phosphate acyltransferase esterifies an acyl-group to the sn-1 position of sn-glycerol 3-phosphate to form 1-acyl-sn-glycerol 3-phosphate (lysophosphatidic acid or LPA). The next three steps are localized to the endoplasmic reticulum membrane. The enzyme 1-acyl-sn-glycerol-3-phosphate acyltransferase converts LPA into phosphatidic acid (1,2-diacyl-sn-glycerol 3-phosphate) by esterifying an acyl-group to the sn-2 position of the glycerol backbone. Next, magnesium-dependent phosphatidate phosphatase catalyzes the conversion of phosphatidic acid into diacylglycerol. Last, the enzyme diacylglycerol O-acyltransferase synthesizes triacylglycerol from diacylglycerol and a fatty acyl-CoA.

Proteins
Glycerol-3-phosphate acyltransferase 1, mitochondrial (GPAM, Q9HCL2); Glycerol-3-phosphate dehydrogenase [NAD(+)], cytoplasmic (GPD1, P21695); 1-acyl-sn-glycerol-3-phosphate acyltransferase alpha (AGPAT1, Q99943); Diacylglycerol O-acyltransferase 1 (DGAT1, O75907); Phosphatidate phosphatase LPIN1 (LPIN1, Q14693)

Metabolites
Clupanodonoyl-CoA; Coenzyme A; DG(20:3(5Z,8Z,11Z)/22:5(7Z,10Z,13Z,16Z,19Z)/0:0); Dihydroxyacetone phosphate; Glycerol 3-phosphate; Hydrogen Ion; LPA(20:3(5Z,8Z,11Z)/0:0); Meadoyl-CoA; NAD; NADH; PA(20:3(5Z,8Z,11Z)/22:5(7Z,10Z,13Z,16Z,19Z)); Phosphate; TG(20:3(5Z,8Z,11Z)/22:5(7Z,10Z,13Z,16Z,19Z)/18:3(6Z,9Z,12Z)); Water; gamma-Linolenoyl-CoA

Steps
1. NADH + Dihydroxyacetone phosphate + Hydrogen Ion => NAD + Glycerol 3-phosphate; enzyme: Glycerol-3-phosphate dehydrogenase [NAD(+)], cytoplasmic (GPD1)
2. Meadoyl-CoA + Glycerol 3-phosphate => Coenzyme A + LPA(20:3(5Z,8Z,11Z)/0:0); enzyme: Glycerol-3-phosphate acyltransferase 1, mitochondrial (GPAM)
3. Clupanodonoyl-CoA + LPA(20:3(5Z,8Z,11Z)/0:0) => Coenzyme A + PA(20:3(5Z,8Z,11Z)/22:5(7Z,10Z,13Z,16Z,19Z)); enzyme: 1-acyl-sn-glycerol-3-phosphate acyltransferase alpha (AGPAT1)
4. PA(20:3(5Z,8Z,11Z)/22:5(7Z,10Z,13Z,16Z,19Z)) + Water => DG(20:3(5Z,8Z,11Z)/22:5(7Z,10Z,13Z,16Z,19Z)/0:0) + Phosphate; enzyme: Phosphatidate phosphatase LPIN1 (LPIN1)
5. DG(20:3(5Z,8Z,11Z)/22:5(7Z,10Z,13Z,16Z,19Z)/0:0) + gamma-Linolenoyl-CoA => Coenzyme A + TG(20:3(5Z,8Z,11Z)/22:5(7Z,10Z,13Z,16Z,19Z)/18:3(6Z,9Z,12Z)); enzyme: Diacylglycerol O-acyltransferase 1 (DGAT1)

Linked pathways
Glycolysis via Dihydroxyacetone phosphate

References
PMID 18238778, PMID 21873652, PMID 16214399, PMID 8944226, PMID 24549054, PMID 7772607, PMID 14702039, PMID 17974005